Path2Models BMID000000141720: Taurine and hypotaurine metabolism
Organism: Pseudoalteromonas atlantica (strain T6c / ATCC BAA-1087)
7 reactions and 18 genes.
The model assigns no subsystems; reactions are grouped by the KEGG pathway of their KEGG reaction, so a group may be only a fragment of its pathway. Arrows are two-way because the pipeline did not curate directions.

1. L-Alanine:NAD+ oxidoreductase (deaminating) (MNXR621_i), EC 1.4.1.1
   H2O + L-alanine zwitterion + NAD(+) <=> H(+) + NADH(2-) + NH4(+) + pyruvate  (intracellular)
   Genes: Patl_2462 or Patl_2034 or Patl_2043 or MetaCyc_GHGT_2508_MONOMER

2. L-glutamate:NAD+ oxidoreductase (deaminating) (MNXR32818_i), EC 1.4.1.2, 1.4.1.3, 1.4.1.4
   H2O + NAD(+) + L-glutamate <=> H(+) + NADH(2-) + NH4(+) + 2-oxoglutarate  (intracellular)
   Genes: Patl_2002 or Patl_0286 or Patl_3748 or Patl_3749 or Patl_4016 or MetaCyc_GHGT_2037_MONOMER

3. acetyl-CoA:phosphate acetyltransferase (MNXR4502_i), EC 2.3.1.8
   CoA + acetyl phosphate(2-) <=> acetyl-CoA(4-) + phosphate  (intracellular)
   Genes: Patl_2591 or MetaCyc_GHGT_2643_MONOMER

4. 3-Sulfo-L-alanine carboxy-lyase (taurine-forming) (MNXR3211_i), EC 4.1.1.-, 4.1.1.15, 4.1.1.29
   H(+) + L-cysteate(1-) <=> CO(2) + taurine  (intracellular)
   Genes: Patl_3931

5. 3-Sulfino-L-alanine carboxy-lyase (MNXR215_i), EC 4.1.1.15, 4.1.1.29
   H(+) + 3-sulfino-L-alanine <=> CO(2) + hypotaurine zwitterion  (intracellular)
   Genes: Patl_3931

6. (5-L-glutamyl)-peptide:taurine 5-glutamyltransferase (MNXR59275_i), EC 2.3.2.2
   taurine + (5-L-Glutamyl)-peptide <=> a peptide + 5-Glutamyl-taurine  (intracellular)
   Genes: Patl_1885 or Patl_2054 or Patl_3459

7. ATP:acetate phosphotransferase (MNXR390_i), EC 2.7.2.1, 2.7.2.15
   acetyl phosphate(2-) + ADP <=> acetate + ATP  (intracellular)
   Genes: Patl_2590 or MetaCyc_GHGT_2642_MONOMER